One subsystem of Model Exported from COBRA Toolbox (emilpaulitz/PCM), a genome-scale metabolic model of an organism or community that the file does not name: 7 reactions and 5 genes.

1. rxn07456, EC 6.3.5.5
   2 Adenosine 5-triphosphate + Bicarbonate + Ammonia -> 2 Adenosine 5-diphosphate + Orthophosphate + 2 H+, proton + Carbamoyl phosphate  (chloroplast)
   Genes: ATAre_2_1G36470

2. 2-(Nomega-L-arginino)succinate arginine-lyase (fumarate-forming) (reversible), EC 4.3.2.1
   L-Arginine + 2 H+, proton + Fumarate -> N-(L-Arginino)succinate  (chloroplast)
   Genes: ATAre_2_5G19150

3. 2-(Nomega-L-arginino)succinate arginine-lyase (fumarate-forming), EC 4.3.2.1
   N-(L-Arginino)succinate -> L-Arginine + 2 H+, proton + Fumarate  (chloroplast)
   Genes: ATAre_2_5G19150

4. Carbamoyl-phosphate:L-ornithine carbamoyltransferase, EC 2.1.3.3
   L-Ornithine + Carbamoyl phosphate -> Orthophosphate + L-Citrulline  (chloroplast)
   Genes: ATAre_2_1G67110

5. Carbamoyl-phosphate:L-ornithine carbamoyltransferase (reversible), EC 2.1.3.3
   Orthophosphate + L-Citrulline -> L-Ornithine + Carbamoyl phosphate  (chloroplast)
   Genes: ATAre_2_1G67110

6. L-Citrulline:L-aspartate ligase (AMP-forming), EC 6.3.4.5
   Adenosine 5-triphosphate + Aspartate + L-Citrulline -> Adenosine 5-monophosphate + Diphosphate, Pyrophosphate + N-(L-Arginino)succinate  (chloroplast)
   Genes: ATAre_2_4G31660

7. rxn07456, EC 6.3.5.5
   2 Adenosine 5-triphosphate + Bicarbonate + Ammonia -> 2 Adenosine 5-diphosphate + Orthophosphate + 2 H+, proton + Carbamoyl phosphate  (chloroplast)
   Genes: ATAre_2_3G36640

Genes: ATAre_2_5G19150, ATAre_2_1G67110, ATAre_2_4G31660, ATAre_2_1G36470, ATAre_2_3G36640

Subsystem: MetaCyc:urea cycle